Metabolic pathways - Ehrlichia chaffeensis West Paces (part 3 of 3)
KEGG pathway echp01100
Organism: Ehrlichia chaffeensis West Paces (Prokaryotes > Bacteria > Alphaproteobacteria > Ehrlichia)
Derived from the reference map by orthology, which does not show that the pathway is active here.

## Further reactions
(S)-3-Hydroxybutanoyl-CoA <=> Acetoacetyl-CoA. (S)-3-Hydroxybutanoyl-CoA + NAD+ <=> Acetoacetyl-CoA + NADH + H+ (R01975, EC 1.1.1.35). Catalysed by 3-hydroxyacyl-CoA dehydrogenase: ECHWP_0510.
Propanoyl-CoA <=> (S)-Methylmalonyl-CoA. ATP + Propanoyl-CoA + HCO3- <=> ADP + Orthophosphate + (S)-Methylmalonyl-CoA (R01859, EC 6.4.1.3). Catalysed by propionyl-CoA carboxylase alpha subunit: pccA (ECHWP_0419); propionyl-CoA carboxylase beta subunit: ECHWP_0520.
L-Methionine <=> S-Adenosyl-L-methionine. Orthophosphate + Diphosphate + S-Adenosyl-L-methionine <=> ATP + L-Methionine + H2O (R00177, EC 2.5.1.6). Catalysed by S-adenosylmethionine synthetase: metK (ECHWP_0014).
2-Phosphoglycolate <=> Glycolate. 2-Phosphoglycolate + H2O <=> Glycolate + Orthophosphate (R01334, EC 3.1.3.18). Catalysed by phosphoglycolate phosphatase: ECHWP_0278.
Glycine <=> Ammonia. Glycine + Tetrahydrofolate + NAD+ <=> 5,10-Methylenetetrahydrofolate + Ammonia + CO2 + NADH + H+ (R01221, EC 1.4.1.27). Catalysed by dihydrolipoyl dehydrogenase: ECHWP_0440, ECHWP_0870.
Demethylmenaquinol <=> Menaquinol. Demethylmenaquinol + S-Adenosyl-L-methionine <=> Menaquinol + S-Adenosyl-L-homocysteine (R09736, EC 2.1.1.163). Catalysed by demethylmenaquinone methyltransferase / 2-methoxy-6-polyprenyl-1,4-benzoquinol methylase: ECHWP_0161.
Coproporphyrin III <=> Fe-coproporphyrin III. Fe-coproporphyrin III + 2 H+ <=> Coproporphyrin III + Fe2+ (R11329, EC 4.99.1.9). Catalysed by protoporphyrin/coproporphyrin ferrochelatase: hemH.
(Z)-But-2-ene-1,2,3-tricarboxylate <=> (2S,3R)-3-Hydroxybutane-1,2,3-tricarboxylate. (2S,3R)-3-Hydroxybutane-1,2,3-tricarboxylate <=> (Z)-But-2-ene-1,2,3-tricarboxylate + H2O (R04425, EC 4.2.1.99). Catalysed by aconitate hydratase A / 2-methylisocitrate dehydratase: ECHWP_0133.
Oxaloacetate <=> L-Aspartate. L-Aspartate + 2-Oxoglutarate <=> Oxaloacetate + L-Glutamate (R00355, EC 2.6.1.1). Catalysed by aspartate aminotransferase: ECHWP_0645.
Glycine <=> 5-Aminolevulinate. Succinyl-CoA + Glycine <=> 5-Aminolevulinate + CoA + CO2 (R00830, EC 2.3.1.37). Catalysed by 5-aminolevulinate synthase: hemA (ECHWP_0967).
Anthraniloyl-CoA <=> 2-Methylquinolin-4-ol. Anthraniloyl-CoA + 2 Malonyl-CoA <=> 2-Methylquinolin-4-ol + 3 CO2 + 3 CoA (R12049, EC 2.3.1.-). Catalysed by acyl carrier protein: ECHWP_0774.
Shikimate 3-phosphate <=> 5-O-(1-Carboxyvinyl)-3-phosphoshikimate. Phosphoenolpyruvate + Shikimate 3-phosphate <=> Orthophosphate + 5-O-(1-Carboxyvinyl)-3-phosphoshikimate (R03460, EC 2.5.1.19). Catalysed by 3-phosphoshikimate 1-carboxyvinyltransferase: ECHWP_0812.
3-Amino-2-oxopropyl phosphate <=> Pyridoxine phosphate. 3-Amino-2-oxopropyl phosphate + 1-Deoxy-D-xylulose 5-phosphate <=> Pyridoxine phosphate + Orthophosphate + 2 H2O (R05838, EC 2.6.99.2). Catalysed by pyridoxine 5-phosphate synthase: pdxJ (ECHWP_0711).
Pyridoxine phosphate <=> Pyridoxal phosphate. Pyridoxine phosphate + Oxygen <=> Hydrogen peroxide + Pyridoxal phosphate (R00278, EC 1.4.3.5). Catalysed by pyridoxamine 5'-phosphate oxidase: pdxH (ECHWP_0818).
IMP <=> Inosine. IMP + H2O <=> Inosine + Orthophosphate (R01126, EC 3.1.3.5). Catalysed by 5'/3'-nucleotidase: surE (ECHWP_0697).
AMP <=> Adenosine. AMP + H2O <=> Adenosine + Orthophosphate (R00183, EC 3.1.3.5). Catalysed by 5'/3'-nucleotidase: surE.
Ammonia <=> L-Glutamine. ATP + L-Glutamate + Ammonia <=> ADP + Orthophosphate + L-Glutamine (R00253, EC 6.3.1.2). Catalysed by glutamine synthetase: ECHWP_0863, glnA (ECHWP_0970).
(2R)-3-Sulfolactate <=> 3-Sulfopyruvate. (2R)-3-Sulfolactate + NAD+ <=> 3-Sulfopyruvate + NADH + H+ (R07136, EC 1.1.1.37). Catalysed by malate dehydrogenase: mdh.
L-Tyrosine <=> 3-(4-Hydroxyphenyl)pyruvate. L-Tyrosine + 2-Oxoglutarate <=> 3-(4-Hydroxyphenyl)pyruvate + L-Glutamate (R00734, EC 2.6.1.1). Catalysed by aspartate aminotransferase: ECHWP_0645.
8-Amino-7-(carboxyamino)nonanoate <=> Dethiobiotin. 8-Amino-7-(carboxyamino)nonanoate + ATP <=> Dethiobiotin + ADP + Orthophosphate (R12934, EC 6.3.3.3). Catalysed by dethiobiotin synthetase: bioD.
1D-myo-Inositol 3-phosphate <=> myo-Inositol. 1D-myo-Inositol 3-phosphate + H2O <=> myo-Inositol + Orthophosphate (R01187, EC 3.1.3.25). Catalysed by myo-inositol-1(or 4)-monophosphatase: ECHWP_0681.
(S)-1-Pyrroline-5-carboxylate <=> L-Proline. L-Proline + NADP+ <=> (S)-1-Pyrroline-5-carboxylate + NADPH + H+ (R01251, EC 1.5.1.2). Catalysed by pyrroline-5-carboxylate reductase: ECHWP_0019.
Dihydrolipoylprotein <=> Lipoylprotein. Dihydrolipoylprotein + NAD+ <=> Lipoylprotein + NADH + H+ (R03815, EC 1.8.1.4). Catalysed by dihydrolipoyl dehydrogenase: ECHWP_0440, ECHWP_0870.
1-Acyl-sn-glycerol 3-phosphate <=> Phosphatidate. Phosphatidate + CoA <=> 1-Acyl-sn-glycerol 3-phosphate + Acyl-CoA (R02241, EC 2.3.1.51). Catalysed by 1-acyl-sn-glycerol-3-phosphate acyltransferase: ECHWP_0983.
(S)-1-Pyrroline-5-carboxylate <=> L-Proline. L-Proline + NAD+ <=> (S)-1-Pyrroline-5-carboxylate + NADH + H+ (R01248, EC 1.5.1.2). Catalysed by pyrroline-5-carboxylate reductase: ECHWP_0019.
GMP <=> Guanosine. GMP + H2O <=> Guanosine + Orthophosphate (R01227, EC 3.1.3.5). Catalysed by 5'/3'-nucleotidase: surE.
Phenylpyruvate <=> L-Phenylalanine. L-Phenylalanine + 2-Oxoglutarate <=> Phenylpyruvate + L-Glutamate (R00694, EC 2.6.1.1). Catalysed by aspartate aminotransferase: ECHWP_0645.
Ubiquinone + NADH + H+ => Ubiquinol + NAD+. Ubiquinone + NADH + H+ + 4 H+ <=> Ubiquinol + NAD+ + 4 H+ (R11945, EC 7.1.1.2). Catalysed by NADH-quinone oxidoreductase subunit A: ECHWP_0692; NADH-quinone oxidoreductase subunit B: ECHWP_0693; NADH-quinone oxidoreductase subunit C: nuoC (ECHWP_0694); NADH-quinone oxidoreductase subunit D: ECHWP_0537, subunit; NADH-quinone oxidoreductase subunit E: nuoE (ECHWP_0536); NADH-quinone oxidoreductase subunit F: nuoF (ECHWP_0478); NADH-quinone oxidoreductase subunit G: nuoG (ECHWP_0539); NADH-quinone oxidoreductase subunit H: ECHWP_0538; NADH-quinone oxidoreductase subunit I: nuoI (ECHWP_0606); NADH-quinone oxidoreductase subunit J: ECHWP_0481; NADH-quinone oxidoreductase subunit K: ECHWP_0482; NADH-quinone oxidoreductase subunit L: ECHWP_0483; NADH-quinone oxidoreductase subunit M: ECHWP_0484; NADH-quinone oxidoreductase subunit N: ECHWP_0485.
D-Ribose 5-phosphate <=> 5-Phospho-alpha-D-ribose 1-diphosphate. ATP + D-Ribose 5-phosphate <=> AMP + 5-Phospho-alpha-D-ribose 1-diphosphate (R01049, EC 2.7.6.1). Catalysed by ribose-phosphate pyrophosphokinase: prs (ECHWP_0136).
2-Oxoadipate <=> Glutaryl-CoA. 2-Oxoadipate + CoA + NAD+ <=> Glutaryl-CoA + CO2 + NADH + H+ (R01933, EC 1.2.1.-). Catalysed by dihydrolipoyl dehydrogenase: ECHWP_0440, ECHWP_0870; 2-oxoglutarate dehydrogenase E2 component (dihydrolipoamide succinyltransferase): sucB.
Malonyl-[acyl-carrier protein] + Hexadecanoyl-[acp] <=> 3-Oxostearoyl-[acp]. Hexadecanoyl-[acp] + Malonyl-[acyl-carrier protein] <=> 3-Oxostearoyl-[acp] + Acyl-carrier protein + CO2 (R07762, EC 2.3.1.179). Catalysed by 3-oxoacyl-[acyl-carrier-protein] synthase II: fabF.
3-Oxostearoyl-[acp] <=> (3R)-3-Hydroxyoctadecanoyl-[acyl-carrier protein]. 3-Oxostearoyl-[acp] + NADPH + H+ <=> (3R)-3-Hydroxyoctadecanoyl-[acyl-carrier protein] + NADP+ (R07763, EC 1.1.1.100). Catalysed by 3-oxoacyl-[acyl-carrier protein] reductase: fabG.
(3R)-3-Hydroxyoctadecanoyl-[acyl-carrier protein] <=> (2E)-Octadecenoyl-[acp]. (3R)-3-Hydroxyoctadecanoyl-[acyl-carrier protein] <=> (2E)-Octadecenoyl-[acp] + H2O (R07764, EC 2.3.1.-, 4.2.1.-). Catalysed by 3-hydroxyacyl-[acyl-carrier-protein] dehydratase: fabZ.
(2E)-Octadecenoyl-[acp] <=> Octadecanoyl-[acyl-carrier protein]. (2E)-Octadecenoyl-[acp] + NADH + H+ <=> Octadecanoyl-[acyl-carrier protein] + NAD+ (R07765, EC 1.3.1.9). Catalysed by enoyl-[acyl-carrier protein] reductase I: fabI; enoyl-[acyl-carrier protein] reductase II: ECHWP_0855.
CoA <=> Acyl-carrier protein. CoA + Apo-[acyl-carrier protein] <=> Adenosine 3',5'-bisphosphate + Acyl-carrier protein (R01625, EC 2.7.8.7). Catalysed by holo-[acyl-carrier protein] synthase: acpS (ECHWP_0652).
Acetyl-CoA <=> Malonyl-CoA. Malonyl-CoA <=> Acetyl-CoA + CO2 (R00233, EC 4.1.1.9). Catalysed by malonyl-CoA decarboxylase: ECHWP_0719.
L-Glutamate <=> L-Glutamine. L-Glutamine + H2O <=> L-Glutamate + Ammonia (R00256, EC 3.5.1.2, 6.3.5.5). Catalysed by carbamoyl-phosphate synthase large subunit: carB; carbamoyl-phosphate synthase small subunit: carA; phosphoribosylformylglycinamidine synthase subunit PurQ / glutaminase: ECHWP_0302.
L-Glutamate <=> (S)-1-Pyrroline-5-carboxylate. (S)-1-Pyrroline-5-carboxylate + NAD+ + 2 H2O <=> L-Glutamate + NADH + H+ (R00707, EC 1.2.1.88). Catalysed by RHH-type transcriptional regulator, proline utilization regulon repressor / proline dehydrogenase / delta 1-pyrroline-5-carboxylate dehydrogenase: ECHWP_0588.
2-Oxoglutarate <=> L-Glutamate. L-Glutamate + NAD+ + H2O <=> 2-Oxoglutarate + Ammonia + NADH + H+ (R00243, EC 1.4.1.2). Catalysed by glutamate dehydrogenase: ECHWP_0677.
(4R)-4-Hydroxy-2-oxoglutarate <=> L-erythro-4-Hydroxyglutamate. L-erythro-4-Hydroxyglutamate + 2-Oxoglutarate <=> (4R)-4-Hydroxy-2-oxoglutarate + L-Glutamate (R05052, EC 2.6.1.1). Catalysed by aspartate aminotransferase: ECHWP_0645.
L-erythro-4-Hydroxyglutamate <=> L-1-Pyrroline-3-hydroxy-5-carboxylate. L-1-Pyrroline-3-hydroxy-5-carboxylate + NAD+ + 2 H2O <=> L-erythro-4-Hydroxyglutamate + NADH + H+ (R04444, EC 1.2.1.88). Catalysed by RHH-type transcriptional regulator, proline utilization regulon repressor / proline dehydrogenase / delta 1-pyrroline-5-carboxylate dehydrogenase: ECHWP_0588.
L-erythro-4-Hydroxyglutamate <=> L-1-Pyrroline-3-hydroxy-5-carboxylate. L-1-Pyrroline-3-hydroxy-5-carboxylate + NADP+ + 2 H2O <=> L-erythro-4-Hydroxyglutamate + NADPH + H+ (R04445, EC 1.2.1.88). Catalysed by RHH-type transcriptional regulator, proline utilization regulon repressor / proline dehydrogenase / delta 1-pyrroline-5-carboxylate dehydrogenase: ECHWP_0588.
L-erythro-4-Hydroxyglutamate <=> L-4-Hydroxyglutamate semialdehyde. L-erythro-4-Hydroxyglutamate + NADH + H+ <=> L-4-Hydroxyglutamate semialdehyde + NAD+ + H2O (R05051, EC 1.2.1.88). Catalysed by RHH-type transcriptional regulator, proline utilization regulon repressor / proline dehydrogenase / delta 1-pyrroline-5-carboxylate dehydrogenase: ECHWP_0588.
alpha-D-Ribose 1,2-cyclic phosphate 5-phosphate <=> D-Ribose 1,5-bisphosphate. alpha-D-Ribose 1,2-cyclic phosphate 5-phosphate + H2O <=> D-Ribose 1,5-bisphosphate (R10205, EC 3.1.4.55). Catalysed by phosphoribosyl 1,2-cyclic phosphate phosphodiesterase: ECHWP_0864.
Pyruvate <=> Acetyl-CoA. Pyruvate + CoA + NAD+ <=> Acetyl-CoA + CO2 + NADH + H+ (R00209, EC 1.2.1.104). Catalysed by pyruvate dehydrogenase E1 component subunit alpha: pdhA (ECHWP_0183); pyruvate dehydrogenase E1 component subunit beta: ECHWP_0918; dihydrolipoyl dehydrogenase: ECHWP_0440, ECHWP_0870; pyruvate dehydrogenase E2 component (dihydrolipoyllysine-residue acetyltransferase): ECHWP_0961.
L-Cysteate <=> 3-Sulfopyruvate. L-Cysteate + 2-Oxoglutarate <=> 3-Sulfopyruvate + L-Glutamate (R02433, EC 2.6.1.1). Catalysed by aspartate aminotransferase: ECHWP_0645.
3-Sulfinylpyruvate <=> 3-Sulfino-L-alanine. 3-Sulfino-L-alanine + 2-Oxoglutarate <=> 3-Sulfinylpyruvate + L-Glutamate (R02619, EC 2.6.1.1). Catalysed by aspartate aminotransferase: ECHWP_0645.
L-Cysteine + [Enzyme]-cysteine <=> [Enzyme]-S-sulfanylcysteine. [Enzyme]-cysteine + L-Cysteine <=> [Enzyme]-S-sulfanylcysteine + L-Alanine (R07460, EC 2.8.1.7). Catalysed by cysteine desulfurase: ECHWP_0549, iscS (ECHWP_0550).
Mercaptopyruvate <=> L-Cysteine. L-Cysteine + 2-Oxoglutarate <=> Mercaptopyruvate + Glutamate (R00896, EC 2.6.1.1). Catalysed by aspartate aminotransferase: ECHWP_0645.
2-Oxoglutarate <=> Succinyl-CoA. 2-Oxoglutarate + CoA + NAD+ <=> Succinyl-CoA + CO2 + NADH + H+ (R08549, EC 1.2.1.105). Catalysed by 2-oxoglutarate dehydrogenase E1 component: sucA; dihydrolipoyl dehydrogenase: ECHWP_0440, ECHWP_0870; 2-oxoglutarate dehydrogenase E2 component (dihydrolipoamide succinyltransferase): sucB.
D-Glutamate <=> D-Glutamine. D-Glutamine + H2O <=> D-Glutamate + Ammonia (R01579, EC 3.5.1.2). Catalysed by phosphoribosylformylglycinamidine synthase subunit PurQ / glutaminase: ECHWP_0302.
Itaconate <=> Itaconyl-CoA. ATP + Itaconate + CoA <=> ADP + Orthophosphate + Itaconyl-CoA (R02404, EC 6.2.1.5). Catalysed by succinyl-CoA synthetase alpha subunit: ECHWP_0860; succinyl-CoA synthetase beta subunit: sucC.
Xanthosine 5'-phosphate <=> Xanthosine. Xanthosine 5'-phosphate + H2O <=> Xanthosine + Orthophosphate (R02719, EC 3.1.3.5). Catalysed by 5'/3'-nucleotidase: surE.
dGTP <=> Deoxyguanosine. dGTP + H2O <=> Deoxyguanosine + Triphosphate (R01856, EC 3.1.5.1). Catalysed by dGTPase: dgt (ECHWP_0603).
Deoxyguanosine <=> dGMP. dGMP + H2O <=> Deoxyguanosine + Orthophosphate (R01968, EC 3.1.3.5). Catalysed by 5'/3'-nucleotidase: surE.
Folinic acid <=> 5,10-Methenyltetrahydrofolate. ATP + Folinic acid + H+ <=> ADP + Orthophosphate + 5,10-Methenyltetrahydrofolate (R02301, EC 6.3.3.2). Catalysed by 5-formyltetrahydrofolate cyclo-ligase: ECHWP_0471.
Tetrahydrofolate <=> 10-Formyltetrahydrofolate. L-Methionyl-tRNA + 10-Formyltetrahydrofolate <=> Tetrahydrofolate + N-Formylmethionyl-tRNA (R03940, EC 2.1.2.9). Catalysed by methionyl-tRNA formyltransferase: fmt (ECHWP_0790).
Tetrahydrofolate <=> 5,10-Methenyltetrahydrofolate. 5'-Phosphoribosylglycinamide + 5,10-Methenyltetrahydrofolate + H2O <=> 5'-Phosphoribosyl-N-formylglycinamide + Tetrahydrofolate (R04326, EC 2.1.2.2). Catalysed by phosphoribosylglycinamide formyltransferase 1: purN.
dADP <=> dAMP. ATP + dAMP <=> ADP + dADP (R01547, EC 2.7.4.3). Catalysed by adenylate kinase: ECHWP_0364.
dAMP <=> Deoxyadenosine. dAMP + H2O <=> Deoxyadenosine + Orthophosphate (R02088, EC 3.1.3.5). Catalysed by 5'/3'-nucleotidase: surE.
Dimethylallyl diphosphate <=> tRNA containing 6-isopentenyladenosine. Dimethylallyl diphosphate + tRNA adenine <=> Diphosphate + tRNA containing 6-isopentenyladenosine (R01122, EC 2.5.1.75). Catalysed by tRNA dimethylallyltransferase: miaA (ECHWP_0512).
CTP <=> CMP. CTP + H2O <=> CMP + Diphosphate (R00515, EC 3.6.1.-). Catalysed by nucleoside triphosphate pyrophosphatase: maf (ECHWP_0443).
CMP <=> Cytidine. CMP + H2O <=> Cytidine + Orthophosphate (R00511, EC 3.1.3.5). Catalysed by 5'/3'-nucleotidase: surE.
CDP <=> CMP. ATP + CMP <=> ADP + CDP (R00512, EC 2.7.4.25). Catalysed by CMP/dCMP kinase: cmk (ECHWP_0338).
dCTP <=> dUTP. dCTP + H2O <=> dUTP + Ammonia (R02325, EC 3.5.4.13). Catalysed by dCTP deaminase: dcd (ECHWP_0243).
dUDP <=> dUMP. ATP + dUMP <=> ADP + dUDP (R02098, EC 2.7.4.9). Catalysed by dTMP kinase: tmk.
L-Serine <=> 5,10-Methylenetetrahydromethanopterin. L-Serine + 5,6,7,8-Tetrahydromethanopterin <=> 5,10-Methylenetetrahydromethanopterin + Glycine + H2O (R09099, EC 2.1.2.1). Catalysed by glycine hydroxymethyltransferase: ECHWP_0258.
Uroporphyrinogen I <=> Coproporphyrinogen I. Uroporphyrinogen I <=> Coproporphyrinogen I + 4 CO2 (R04972, EC 4.1.1.37). Catalysed by uroporphyrinogen decarboxylase: hemE.
Heme <=> Heme O. Heme + H2O + trans,trans-Farnesyl diphosphate <=> Heme O + Diphosphate (R07411, EC 2.5.1.141). Catalysed by heme o synthase: cyoE (ECHWP_0156).
Heme O <=> Heme A. Heme O + H2O + 2 Acceptor <=> Heme A + 2 Reduced acceptor (R07412, EC 1.17.99.9). Catalysed by heme a synthase: ECHWP_0241.
Hydroxyproline <=> L-1-Pyrroline-3-hydroxy-5-carboxylate. Hydroxyproline + NAD+ <=> L-1-Pyrroline-3-hydroxy-5-carboxylate + NADH + H+ (R03291, EC 1.5.1.2). Catalysed by pyrroline-5-carboxylate reductase: ECHWP_0019.
Hydroxyproline <=> L-1-Pyrroline-3-hydroxy-5-carboxylate. Hydroxyproline + NADP+ <=> L-1-Pyrroline-3-hydroxy-5-carboxylate + NADPH + H+ (R03293, EC 1.5.1.2). Catalysed by pyrroline-5-carboxylate reductase: ECHWP_0019.
UMP <=> UTP. UTP + H2O <=> UMP + Diphosphate (R00662, EC 3.6.1.-). Catalysed by nucleoside triphosphate pyrophosphatase: maf.
UMP <=> Uridine. UMP + H2O <=> Uridine + Orthophosphate (R00963, EC 3.1.3.5). Catalysed by 5'/3'-nucleotidase: surE.
Thiamin diphosphate <=> Thiamin triphosphate. Thiamin diphosphate + ADP <=> Thiamin triphosphate + AMP (R11319, EC 2.7.4.3). Catalysed by adenylate kinase: ECHWP_0364.
Inositol 1-phosphate <=> myo-Inositol. Inositol 1-phosphate + H2O <=> myo-Inositol + Orthophosphate (R01185, EC 3.1.3.25). Catalysed by myo-inositol-1(or 4)-monophosphatase: ECHWP_0681.
2-Polyprenyl-6-methoxyphenol <=> 2-Polyprenyl-6-methoxy-1,4-benzoquinone. 2-Polyprenyl-6-methoxyphenol + Oxygen <=> 2-Polyprenyl-6-methoxy-1,4-benzoquinone + H2O (R08773, EC 1.14.13.-). Catalysed by 2-octaprenyl-6-methoxyphenol hydroxylase: ECHWP_0012.
2-Polyprenyl-6-methoxy-1,4-benzoquinone <=> 2-Polyprenyl-3-methyl-6-methoxy-1,4-benzoquinone. 2-Polyprenyl-6-methoxy-1,4-benzoquinone + S-Adenosyl-L-methionine <=> 2-Polyprenyl-3-methyl-6-methoxy-1,4-benzoquinone + S-Adenosyl-L-homocysteine (R08774). Catalysed by demethylmenaquinone methyltransferase / 2-methoxy-6-polyprenyl-1,4-benzoquinol methylase: ECHWP_0161.
2-Polyprenyl-3-methyl-6-methoxy-1,4-benzoquinone <=> 2-Polyprenyl-3-methyl-5-hydroxy-6-methoxy-1,4-benzoquinone. 2-Polyprenyl-3-methyl-6-methoxy-1,4-benzoquinone + Reduced acceptor + Oxygen <=> 2-Polyprenyl-3-methyl-5-hydroxy-6-methoxy-1,4-benzoquinone + Acceptor + H2O (R08775, EC 1.14.13.-). Catalysed by 3-demethoxyubiquinol 3-hydroxylase: ECHWP_0767.
Nicotinate D-ribonucleotide <=> Nicotinate D-ribonucleoside. Nicotinate D-ribonucleotide + H2O <=> Nicotinate D-ribonucleoside + Orthophosphate (R03346, EC 3.1.3.5). Catalysed by 5'/3'-nucleotidase: surE.
NAD+ <=> NADP+. ATP + NAD+ <=> ADP + NADP+ (R00104, EC 2.7.1.23). Catalysed by NAD+ kinase: ECHWP_0188.
dGDP <=> dGMP. ATP + dGMP <=> ADP + dGDP (R02090, EC 2.7.4.8). Catalysed by guanylate kinase: gmk.
dCDP <=> dCMP. ATP + dCMP <=> ADP + dCDP (R01665, EC 2.7.4.25). Catalysed by CMP/dCMP kinase: cmk.
Pyridoxal phosphate <=> Pyridoxamine phosphate. Pyridoxamine phosphate + H2O + Oxygen <=> Pyridoxal phosphate + Ammonia + Hydrogen peroxide (R00277, EC 1.4.3.5). Catalysed by pyridoxamine 5'-phosphate oxidase: pdxH.
dTTP <=> dTMP. dTTP + H2O <=> dTMP + Diphosphate (R11323, EC 3.6.1.-). Catalysed by nucleoside triphosphate pyrophosphatase: maf.
Thymidine <=> dTMP. dTMP + H2O <=> Thymidine + Orthophosphate (R01569, EC 3.1.3.5). Catalysed by 5'/3'-nucleotidase: surE.
7,8-Diaminononanoate <=> 8-Amino-7-(carboxyamino)nonanoate. 7,8-Diaminononanoate + CO2 <=> 8-Amino-7-(carboxyamino)nonanoate (R12933, EC 6.3.3.3). Catalysed by dethiobiotin synthetase: bioD.
3-Hydroxypimeloyl-CoA <=> 3-Oxopimeloyl-CoA. 3-Hydroxypimeloyl-CoA + NAD+ <=> 3-Oxopimeloyl-CoA + NADH + H+ (R05305, EC 1.1.1.35). Catalysed by 3-hydroxyacyl-CoA dehydrogenase: ECHWP_0510.
Biotin <=> Biotinyl-5'-AMP. ATP + Biotin <=> Diphosphate + Biotinyl-5'-AMP (R01074, EC 6.3.4.15). Catalysed by BirA family transcriptional regulator, biotin operon repressor / biotin---[acetyl-CoA-carboxylase] ligase: ECHWP_0748.
Biotinyl-5'-AMP <=> Holo-[carboxylase]. Biotinyl-5'-AMP + Apo-[carboxylase] <=> AMP + Holo-[carboxylase] (R05145, EC 6.3.4.15). Catalysed by BirA family transcriptional regulator, biotin operon repressor / biotin---[acetyl-CoA-carboxylase] ligase: ECHWP_0748.
7,8-Dihydrobiopterin <=> Biopterin. 7,8-Dihydrobiopterin + NADP+ <=> Biopterin + NADPH + H+ (R12644, EC 1.5.1.33). Catalysed by pteridine reductase: ECHWP_0876.
Tetrahydrobiopterin <=> Biopterin. Tetrahydrobiopterin + 2 NADP+ <=> Biopterin + 2 NADPH + 2 H+ (R01812, EC 1.5.1.33). Catalysed by pteridine reductase: ECHWP_0876.
Tetrahydrobiopterin <=> 7,8-Dihydrobiopterin. Tetrahydrobiopterin + NADP+ <=> 7,8-Dihydrobiopterin + NADPH + H+ (R11765, EC 1.5.1.33). Catalysed by pteridine reductase: ECHWP_0876.
myo-Inositol 4-phosphate <=> myo-Inositol. myo-Inositol 4-phosphate + H2O <=> myo-Inositol + Orthophosphate (R01186, EC 3.1.3.25). Catalysed by myo-inositol-1(or 4)-monophosphatase: ECHWP_0681.
L-Glutamate 5-semialdehyde <=> L-Glutamate. L-Glutamate 5-semialdehyde + NAD+ + H2O <=> L-Glutamate + NADH + H+ (R00245, EC 1.2.1.88). Catalysed by RHH-type transcriptional regulator, proline utilization regulon repressor / proline dehydrogenase / delta 1-pyrroline-5-carboxylate dehydrogenase: ECHWP_0588.
sn-Glycerol 3-phosphate <=> Glycerone phosphate. sn-Glycerol 3-phosphate + NAD+ <=> Glycerone phosphate + NADH + H+ (R00842, EC 1.1.1.94). Catalysed by glycerol-3-phosphate dehydrogenase (NAD(P)+): ECHWP_0286.
sn-Glycerol 3-phosphate <=> Glycerone phosphate. sn-Glycerol 3-phosphate + NADP+ <=> Glycerone phosphate + NADPH + H+ (R00844, EC 1.1.1.94). Catalysed by glycerol-3-phosphate dehydrogenase (NAD(P)+): ECHWP_0286.
sn-Glycerol 3-phosphate <=> 1-Acyl-sn-glycerol 3-phosphate. Acyl phosphate + sn-Glycerol 3-phosphate <=> 1-Acyl-sn-glycerol 3-phosphate + Orthophosphate (R12241, EC 2.3.1.275). Catalysed by acyl phosphate:glycerol-3-phosphate acyltransferase: plsY (ECHWP_0004).
CDP-diacylglycerol <=> Phosphatidylglycerophosphate. CDP-diacylglycerol + sn-Glycerol 3-phosphate <=> CMP + Phosphatidylglycerophosphate (R01801, EC 2.7.8.5). Catalysed by CDP-diacylglycerol---glycerol-3-phosphate 3-phosphatidyltransferase: pgsA (ECHWP_0096).
Phosphatidylglycerophosphate <=> Phosphatidylglycerol. Phosphatidylglycerophosphate + H2O <=> Phosphatidylglycerol + Orthophosphate (R02029, EC 3.1.3.27). Catalysed by phosphatidylglycerophosphatase A: ECHWP_0798.
Cys-Gly <=> Glycine + L-Cysteine. Cys-Gly + H2O <=> L-Cysteine + Glycine (R00899, EC 3.4.11.1). Catalysed by leucyl aminopeptidase: ECHWP_0309.
Glutathione <=> R-S-Glutathione. RX + Glutathione <=> Halide + R-S-Glutathione (R03522, EC 2.5.1.18). Catalysed by glutathione S-transferase: ECHWP_0747.
R-S-Cysteinylglycine <=> S-Substituted L-cysteine. R-S-Cysteinylglycine + H2O <=> S-Substituted L-cysteine + Glycine (R04951, EC 3.4.11.1). Catalysed by leucyl aminopeptidase: ECHWP_0309.
ITP <=> IDP. ATP + IDP <=> ADP + ITP (R00722, EC 2.7.4.6). Catalysed by nucleoside-diphosphate kinase: ECHWP_0065.
Acyl-[acyl-carrier protein] <=> trans-2,3-Dehydroacyl-[acyl-carrier protein]. Acyl-[acyl-carrier protein] + NADP+ <=> trans-2,3-Dehydroacyl-[acyl-carrier protein] + NADPH + H+ (R01404, EC 1.3.1.10). Catalysed by enoyl-[acyl-carrier protein] reductase I: fabI.
Deoxycytidine <=> dCMP. dCMP + H2O <=> Deoxycytidine + Orthophosphate (R01664, EC 3.1.3.5). Catalysed by 5'/3'-nucleotidase: surE.
Pyridoxal <=> Pyridoxamine. Pyridoxamine + H2O + Oxygen <=> Pyridoxal + Ammonia + Hydrogen peroxide (R01710, EC 1.4.3.5). Catalysed by pyridoxamine 5'-phosphate oxidase: pdxH.
Pyridoxal <=> Pyridoxine. Pyridoxine + Oxygen <=> Pyridoxal + Hydrogen peroxide (R01711, EC 1.4.3.5). Catalysed by pyridoxamine 5'-phosphate oxidase: pdxH.
Nicotinamide-beta-riboside <=> Nicotinamide D-ribonucleotide. Nicotinamide D-ribonucleotide + H2O <=> Nicotinamide-beta-riboside + Orthophosphate (R02323, EC 3.1.3.5). Catalysed by 5'/3'-nucleotidase: surE.
Nicotinamide D-ribonucleotide <=> NAD+. ATP + Nicotinamide D-ribonucleotide <=> Diphosphate + NAD+ (R00137, EC 2.7.7.18). Catalysed by nicotinate-nucleotide adenylyltransferase: ECHWP_0712.
Nicotinamide D-ribonucleotide <=> Nicotinate D-ribonucleotide. Nicotinamide D-ribonucleotide + H2O <=> Nicotinate D-ribonucleotide + Ammonia (R02322, EC 3.5.1.42). Catalysed by nicotinamide-nucleotide amidase: ECHWP_0027.
Deoxyuridine <=> dUMP. dUMP + H2O <=> Deoxyuridine + Orthophosphate (R02102, EC 3.1.3.5). Catalysed by 5'/3'-nucleotidase: surE.
3-Oxoacyl-[acyl-carrier protein] <=> (3R)-3-Hydroxyacyl-[acyl-carrier protein]. (3R)-3-Hydroxyacyl-[acyl-carrier protein] + NADP+ <=> 3-Oxoacyl-[acyl-carrier protein] + NADPH + H+ (R02767, EC 1.1.1.100). Catalysed by 3-oxoacyl-[acyl-carrier protein] reductase: fabG.
(3R)-3-Hydroxyacyl-[acyl-carrier protein] <=> trans-2,3-Dehydroacyl-[acyl-carrier protein]. (3R)-3-Hydroxyacyl-[acyl-carrier protein] <=> trans-2,3-Dehydroacyl-[acyl-carrier protein] + H2O (R10208, EC 4.2.1.59). Catalysed by 3-hydroxyacyl-[acyl-carrier-protein] dehydratase: fabZ.
Pantetheine <=> Pantetheine 4'-phosphate. ATP + Pantetheine <=> ADP + Pantetheine 4'-phosphate (R02971, EC 2.7.1.33). Catalysed by type III pantothenate kinase: coaX.
3'-AMP <=> Adenosine. 3'-AMP + H2O <=> Adenosine + Orthophosphate (R01562, EC 3.1.3.6). Catalysed by 5'/3'-nucleotidase: surE.
3'-UMP <=> Uridine. 3'-UMP + H2O <=> Uridine + Orthophosphate (R01877, EC 3.1.3.6). Catalysed by 5'/3'-nucleotidase: surE.
Carbamate <=> Carbamoyl phosphate. ATP + Carbamate <=> ADP + Carbamoyl phosphate (R01395, EC 6.3.5.5). Catalysed by carbamoyl-phosphate synthase large subunit: carB; carbamoyl-phosphate synthase small subunit: carA.
D-Allose 6-phosphate <=> D-Allulose 6-phosphate (R09030, EC 5.3.1.6). Catalysed by ribose 5-phosphate isomerase B: rpiB.
Glutaminyl-tRNA <=> L-Glutamyl-tRNA(Gln). Glutaminyl-tRNA + L-Glutamate + Orthophosphate + ADP <=> L-Glutamyl-tRNA(Gln) + L-Glutamine + ATP + H2O (R03905, EC 6.3.5.7). Catalysed by aspartyl-tRNA(Asn)/glutamyl-tRNA(Gln) amidotransferase subunit A: gatA (ECHWP_0617); aspartyl-tRNA(Asn)/glutamyl-tRNA(Gln) amidotransferase subunit B: gatB (ECHWP_0718); aspartyl-tRNA(Asn)/glutamyl-tRNA(Gln) amidotransferase subunit C: gatC (ECHWP_0135).
3'-CMP <=> Cytidine. 3'-CMP + H2O <=> Cytidine + Orthophosphate (R02370, EC 3.1.3.6). Catalysed by 5'/3'-nucleotidase: surE.
L-Selenomethionine <=> Selenomethionyl-tRNA(Met). ATP + L-Selenomethionine + tRNA(Met) <=> AMP + Diphosphate + Selenomethionyl-tRNA(Met) (R04773, EC 6.1.1.10). Catalysed by methionyl-tRNA synthetase: metG (ECHWP_0160).
Guanosine 3'-phosphate <=> Guanosine. Guanosine 3'-phosphate + H2O <=> Guanosine + Orthophosphate (R02148, EC 3.1.3.6). Catalysed by 5'/3'-nucleotidase: surE.
(S)-2-Aminobutanoate <=> gamma-L-Glutamyl-L-2-aminobutyrate. ATP + L-Glutamate + (S)-2-Aminobutanoate <=> ADP + Orthophosphate + gamma-L-Glutamyl-L-2-aminobutyrate (R10993, EC 6.3.2.2). Catalysed by glutamate---cysteine ligase: gshA.
gamma-L-Glutamyl-L-2-aminobutyrate <=> Ophthalmate. ATP + gamma-L-Glutamyl-L-2-aminobutyrate + Glycine <=> ADP + Orthophosphate + Ophthalmate (R10994, EC 6.3.2.3). Catalysed by glutathione synthase: gshB.
Acyl-[acyl-carrier protein] <=> Acyl phosphate. Acyl-[acyl-carrier protein] + Orthophosphate <=> Acyl phosphate + Acyl-carrier protein (R12240, EC 2.3.1.274). Catalysed by phosphate acyltransferase: plsX (ECHWP_0379).
Acyl-[acyl-carrier protein] + Malonyl-[acyl-carrier protein] <=> 3-Oxoacyl-[acyl-carrier protein] + CO2 + Acyl-carrier protein (R02768, EC 2.3.1.179). Catalysed by 3-oxoacyl-[acyl-carrier-protein] synthase II: fabF.

## Other genes on the map
petA (ECHWP_0450): ubiquinol-cytochrome c reductase, iron-sulfur subunit [K00411; EC 7.1.1.8]
petB (ECHWP_0451): cytochrome b [K00412]
ECHWP_0452: cytochrome c1 [K00413]
atpB (ECHWP_0089): ATP synthase F0, [K02108]
ECHWP_0087: ATP synthase B/B' CF family protein [K02109]
ECHWP_0088: ATP synthase subunit [K02110]
atpA (ECHWP_0938): ATP synthase F1, alpha subunit [K02111; EC 7.1.2.2, 7.2.2.1]
atpD (ECHWP_0501): ATP synthase F1, beta subunit [K02112; EC 7.1.2.2, 7.2.2.1]
atpH (ECHWP_0939): ATP synthase F1, delta subunit [K02113]
ECHWP_0502: ATP synthase, Delta/Epsilon chain, beta-sandwich domain protein [K02114]
atpG (ECHWP_0573): ATP synthase F1, gamma subunit [K02115]
ECHWP_0116: cytochrome c oxidase assembly CtaG/Cox11 family protein [K02258]
ctaD (ECHWP_0157): cytochrome c oxidase, subunit I [K02274; EC 7.1.1.9]
coxB (ECHWP_0158): cytochrome c oxidase, subunit II [K02275; EC 7.1.1.9]
ECHWP_0002: cytochrome c oxidase subunit 3 [K02276; EC 7.1.1.9]
ECHWP_0105: D-alanyl-D-alanine carboxypeptidase family protein [K07258; EC 3.4.16.4]
ECHWP_0273: cytochrome c family protein [K08738]
ECHWP_0613: hypothetical protein [K12551; EC 2.4.99.28]

## Modules complete in this genome
Ornithine biosynthesis, glutamate => ornithine (M00028)
Adenine ribonucleotide biosynthesis, IMP => ADP,ATP (M00049)
Guanine ribonucleotide biosynthesis, IMP => GDP,GTP (M00050)
Pyrimidine ribonucleotide biosynthesis, UMP => UDP/UTP,CDP/CTP (M00052)
Deoxyribonucleotide biosynthesis, ADP/GDP/CDP/UDP => dATP/dGTP/dCTP/dUTP (M00053)
NADH:quinone oxidoreductase, prokaryotes (M00144)
Citrate cycle, first carbon oxidation, oxaloacetate => 2-oxoglutarate (M00010)
PRPP biosynthesis, ribose-5P => PRPP (M00005)
Glutathione biosynthesis, glutamate => glutathione (M00118)
Pentose phosphate pathway, non-oxidative phase, fructose-6P => ribose-5P (M00007)
Lysine biosynthesis, succinyl-DAP pathway, aspartate => lysine (M00016)
Biotin biosynthesis, pimeloyl-ACP/CoA => biotin (M00123)
Cytochrome bc1 complex respiratory unit (M00151)
Cytochrome c oxidase, prokaryotes (M00155)
F-type ATPase, prokaryotes and chloroplasts (M00157)
Fatty acid biosynthesis, elongation (M00083)
Pyruvate oxidation, pyruvate => acetyl-CoA (M00307)
Phosphatidylethanolamine (PE) biosynthesis, PA => PS => PE (M00093)
CAM (Crassulacean acid metabolism), light (M00169)
Arginine biosynthesis, ornithine => arginine (M00844)
Lipoic acid biosynthesis, plants and bacteria, octanoyl-ACP => dihydrolipoyl-E2/H (M00881)
Pyrimidine deoxyribonucleotide biosynthesis, UDP => dTTP (M00938)
Proline degradation, proline => glutamate (M00970)

## Related pathways
Glycolysis / Gluconeogenesis; Citrate cycle (TCA cycle); Pentose phosphate pathway; Fructose and mannose metabolism; Fatty acid biosynthesis; Fatty acid degradation; Ubiquinone and other terpenoid-quinone biosynthesis; Oxidative phosphorylation; Arginine biosynthesis; Purine metabolism; Pyrimidine metabolism; Alanine, aspartate and glutamate metabolism; Glycine, serine and threonine metabolism; Monobactam biosynthesis; Cysteine and methionine metabolism; Valine, leucine and isoleucine degradation; Lysine biosynthesis; Lysine degradation; Arginine and proline metabolism; Benzoate degradation; Phenylalanine, tyrosine and tryptophan biosynthesis; Selenocompound metabolism; D-Amino acid metabolism; Glutathione metabolism; Peptidoglycan biosynthesis; Glycerolipid metabolism; Inositol phosphate metabolism; Glycerophospholipid metabolism; Pyruvate metabolism; Glyoxylate and dicarboxylate metabolism; Propanoate metabolism; Butanoate metabolism; One carbon pool by folate; Methane metabolism; Carbon fixation by Calvin cycle; Other carbon fixation pathways; Thiamine metabolism; Riboflavin metabolism; Vitamin B6 metabolism; Nicotinate and nicotinamide metabolism; Pantothenate and CoA biosynthesis; Biotin metabolism; Lipoic acid metabolism; Folate biosynthesis; Porphyrin metabolism; Terpenoid backbone biosynthesis; Nitrogen metabolism
